De Novo Triacylglycerol Biosynthesis TG(20:4(5Z,8Z,11Z,14Z)/18:4(6Z,9Z,12Z,15Z)/20:4(5Z,8Z,11Z,14Z)) (SMP0024925, PW025800)

Organism: Homo sapiens
Category: Metabolic

Description
A triglyceride (TG, triacylglycerol, TAG, or triacylglyceride) is an ester derived from glycerol and three fatty acids. Triglycerides are the main constituents of body fat in humans and other animals, as well as vegetable fat. They are also present in the blood to enable the bidirectional transference of adipose fat and blood glucose from the liver, and are a major component of human skin oils. (Wikipedia) De novo biosynthesis of triglycerides is also known as the phosphatidic acid pathway, and it is mainly associated with the liver and adipose tissue. All membrane-localized enzymes are coloured dark green in the image. First, dihydroxyacetone phosphate (or glycerone phosphate) from glycolysis is used by the cytosolic enzyme glycerol-3-phosphate dehydrogenase [NAD(+)] to synthesize sn-glycerol 3-phosphate. Second, the mitochondrial outer membrane enzyme glycerol-3-phosphate acyltransferase esterifies an acyl-group to the sn-1 position of sn-glycerol 3-phosphate to form 1-acyl-sn-glycerol 3-phosphate (lysophosphatidic acid or LPA). The next three steps are localized to the endoplasmic reticulum membrane. The enzyme 1-acyl-sn-glycerol-3-phosphate acyltransferase converts LPA into phosphatidic acid (1,2-diacyl-sn-glycerol 3-phosphate) by esterifying an acyl-group to the sn-2 position of the glycerol backbone. Next, magnesium-dependent phosphatidate phosphatase catalyzes the conversion of phosphatidic acid into diacylglycerol. Last, the enzyme diacylglycerol O-acyltransferase synthesizes triacylglycerol from diacylglycerol and a fatty acyl-CoA.

Steps
1. NADH + Dihydroxyacetone phosphate + Hydrogen Ion => NAD + Glycerol 3-phosphate; enzyme: Glycerol-3-phosphate dehydrogenase [NAD(+)], cytoplasmic (GPD1)
2. Arachidonyl-CoA + Glycerol 3-phosphate => Coenzyme A + LPA(20:4(5Z,8Z,11Z,14Z)/0:0); enzyme: Glycerol-3-phosphate acyltransferase 1, mitochondrial (GPAM)
3. LPA(20:4(5Z,8Z,11Z,14Z)/0:0) + Stearidonoyl-CoA => Coenzyme A + PA(20:4(5Z,8Z,11Z,14Z)/18:4(6Z,9Z,12Z,15Z)); enzyme: 1-acyl-sn-glycerol-3-phosphate acyltransferase alpha (AGPAT1)
4. Water + PA(20:4(5Z,8Z,11Z,14Z)/18:4(6Z,9Z,12Z,15Z)) => DG(20:4(5Z,8Z,11Z,14Z)/18:4(6Z,9Z,12Z,15Z)/0:0) + Phosphate; enzyme: Phosphatidate phosphatase LPIN1 (LPIN1)
5. DG(20:4(5Z,8Z,11Z,14Z)/18:4(6Z,9Z,12Z,15Z)/0:0) + Arachidonyl-CoA => Coenzyme A + TG(20:4(5Z,8Z,11Z,14Z)/18:4(6Z,9Z,12Z,15Z)/20:4(5Z,8Z,11Z,14Z)); enzyme: Diacylglycerol O-acyltransferase 1 (DGAT1)

Linked pathways
Glycolysis via Dihydroxyacetone phosphate

Proteins
Glycerol-3-phosphate acyltransferase 1, mitochondrial (GPAM, Q9HCL2); Glycerol-3-phosphate dehydrogenase [NAD(+)], cytoplasmic (GPD1, P21695); 1-acyl-sn-glycerol-3-phosphate acyltransferase alpha (AGPAT1, Q99943); Diacylglycerol O-acyltransferase 1 (DGAT1, O75907); Phosphatidate phosphatase LPIN1 (LPIN1, Q14693)

Metabolites
Arachidonyl-CoA; Coenzyme A; DG(20:4(5Z,8Z,11Z,14Z)/18:4(6Z,9Z,12Z,15Z)/0:0); Dihydroxyacetone phosphate; Glycerol 3-phosphate; Hydrogen Ion; LPA(20:4(5Z,8Z,11Z,14Z)/0:0); NAD; NADH; PA(20:4(5Z,8Z,11Z,14Z)/18:4(6Z,9Z,12Z,15Z)); Phosphate; Stearidonoyl-CoA; TG(20:4(5Z,8Z,11Z,14Z)/18:4(6Z,9Z,12Z,15Z)/20:4(5Z,8Z,11Z,14Z)); Water

References
PMID 18238778, PMID 21873652, PMID 16214399, PMID 8944226, PMID 24549054, PMID 7772607, PMID 14702039, PMID 17974005